# Cardiolipin Biosynthesis CL(22:5(4Z,7Z,10Z,13Z,16Z)/16:1(9Z)/22:5(7Z,10Z,13Z,16Z,19Z)/18:0) (SMP0080053, PW081069)

Organism: Bos taurus
Category: Metabolic

## Summary
Cardiolipin (CL) is an important component of the inner mitochondrial membrane where it constitutes about 20% of the total lipid composition. It is essential for the optimal function of numerous enzymes that are involved in mitochondrial energy metabolism. (Wikipedia) Cardiolipin biosynthesis occurs mainly in the mitochondria, but there also exists an alternative synthesis route for CDP-diacylglycerol that takes place in the endoplasmic reticulum. This second route may supplement this pathway. All membrane-localized enzymes are coloured dark green in the image. First, dihydroxyacetone phosphate (or glycerone phosphate) from glycolysis is used by the cytosolic enzyme glycerol-3-phosphate dehydrogenase [NAD(+)] to synthesize sn-glycerol 3-phosphate. Second, the mitochondrial outer membrane enzyme glycerol-3-phosphate acyltransferase esterifies an acyl-group to the sn-1 position of sn-glycerol 3-phosphate to form 1-acyl-sn-glycerol 3-phosphate (lysophosphatidic acid or LPA). Third, the enzyme 1-acyl-sn-glycerol-3-phosphate acyltransferase converts LPA into phosphatidic acid (PA or 1,2-diacyl-sn-glycerol 3-phosphate) by esterifying an acyl-group to the sn-2 position of the glycerol backbone. PA is then transferred to the inner mitochondrial membrane to continue cardiolipin synthesis. Fourth, magnesium-dependent phosphatidate cytidylyltransferase catalyzes the conversion of PA into CDP-diacylglycerol. Fifth, CDP-diacylglycerol--glycerol-3-phosphate 3-phosphatidyltransferase synthesizes phosphatidylglycerophosphate (PGP). Sixth, phosphatidylglycerophosphatase and protein-tyrosine phosphatase dephosphorylates PGP to form phosphatidylglycerol (PG). Last, cardiolipin synthase catalyzes the synthesis of cardiolipin by transferring a phosphatidyl group from a second CDP-diacylglycerol to PG. It requires a divalent metal cation cofactor.

## Proteins
Glycerol-3-phosphate dehydrogenase [NAD(+)], cytoplasmic (GPD1, Q5EA88); Phosphatidate cytidylyltransferase 2 (CDS2, A0JNC1); Dihydroxyacetone phosphate acyltransferase (GNPAT, A4IF87); CDP-diacylglycerol--glycerol-3-phosphate 3-phosphatidyltransferase, mitochondrial (PGS1, Q2KJ28); CRLS1 protein (CRLS1, A5PJS7); Protein tyrosine phosphatase, mitochondrial 1 (PTPMT1, Q2NKZ7); 1-acyl-sn-glycerol-3-phosphate acyltransferase delta (AGPAT4, Q5E9R2)

## Metabolites
CDP-DG(22:5(4Z,7Z,10Z,13Z,16Z)/16:1(9Z)); CDP-DG(22:5(7Z,10Z,13Z,16Z,19Z)/18:0); CL(22:5(4Z,7Z,10Z,13Z,16Z)/16:1(9Z)/22:5(7Z,10Z,13Z,16Z,19Z)/18:0); Coenzyme A; Cytidine monophosphate; Cytidine triphosphate; Dihydroxyacetone phosphate; Glycerol 3-phosphate; Hydrogen Ion; LPA(22:5(4Z,7Z,10Z,13Z,16Z)/0:0); NAD; NADH; Osbondoyl-CoA; PA(22:5(4Z,7Z,10Z,13Z,16Z)/16:1(9Z)); PG(22:5(4Z,7Z,10Z,13Z,16Z)/16:1(9Z)); PGP(22:5(4Z,7Z,10Z,13Z,16Z)/16:1(9Z)); Palmitoleyl-CoA; Phosphate; Pyrophosphate; Water

## Reactions and transport
1. NADH + Dihydroxyacetone phosphate + Hydrogen Ion => NAD + Glycerol 3-phosphate; enzyme: Glycerol-3-phosphate dehydrogenase [NAD(+)], cytoplasmic (GPD1)
2. Osbondoyl-CoA + Glycerol 3-phosphate => Coenzyme A + LPA(22:5(4Z,7Z,10Z,13Z,16Z)/0:0); enzyme: Dihydroxyacetone phosphate acyltransferase (GNPAT)
3. LPA(22:5(4Z,7Z,10Z,13Z,16Z)/0:0) + Palmitoleyl-CoA => Coenzyme A + PA(22:5(4Z,7Z,10Z,13Z,16Z)/16:1(9Z)); enzyme: 1-acyl-sn-glycerol-3-phosphate acyltransferase delta (AGPAT4)
4. Transport: PA(22:5(4Z,7Z,10Z,13Z,16Z)/16:1(9Z)) [Mitochondrial Outer Membrane] => PA(22:5(4Z,7Z,10Z,13Z,16Z)/16:1(9Z)) [Mitochondrial Inner Membrane]
5. Cytidine triphosphate + PA(22:5(4Z,7Z,10Z,13Z,16Z)/16:1(9Z)) => CDP-DG(22:5(4Z,7Z,10Z,13Z,16Z)/16:1(9Z)) + Pyrophosphate; enzyme: Phosphatidate cytidylyltransferase 2 (CDS2); EC 2.7.7.41
6. CDP-DG(22:5(4Z,7Z,10Z,13Z,16Z)/16:1(9Z)) + Glycerol 3-phosphate => Cytidine monophosphate + PGP(22:5(4Z,7Z,10Z,13Z,16Z)/16:1(9Z)); enzyme: CDP-diacylglycerol--glycerol-3-phosphate 3-phosphatidyltransferase, mitochondrial (PGS1); EC 2.7.8.5
7. Water + PGP(22:5(4Z,7Z,10Z,13Z,16Z)/16:1(9Z)) => PG(22:5(4Z,7Z,10Z,13Z,16Z)/16:1(9Z)) + Phosphate; enzyme: Protein tyrosine phosphatase, mitochondrial 1 (PTPMT1)
8. CDP-DG(22:5(7Z,10Z,13Z,16Z,19Z)/18:0) + PG(22:5(4Z,7Z,10Z,13Z,16Z)/16:1(9Z)) => Cytidine monophosphate + CL(22:5(4Z,7Z,10Z,13Z,16Z)/16:1(9Z)/22:5(7Z,10Z,13Z,16Z,19Z)/18:0); enzyme: CRLS1 protein (CRLS1)

## Linked pathways
Glycolysis via Dihydroxyacetone phosphate